Metabolic pathways - Aureimonas sp. OT7 (part 2 of 8)
KEGG pathway aala01100
Organism: Aureimonas sp. OT7 (Prokaryotes > Bacteria > Alphaproteobacteria > Aureimonas)
Derived from the reference map by orthology, which does not show that the pathway is active here.

Lysine biosynthesis, succinyl-DAP pathway, aspartate => lysine (module M00016, complete in this genome)
(4) (2S,4S)-4-Hydroxy-2,3,4,5-tetrahydrodipicolinate <=> 2,3,4,5-Tetrahydrodipicolinate. 2,3,4,5-Tetrahydrodipicolinate + NAD+ + H2O <=> (2S,4S)-4-Hydroxy-2,3,4,5-tetrahydrodipicolinate + NADH + H+ (R04198, EC 1.17.1.8). Catalysed by 4-hydroxy-tetrahydrodipicolinate reductase: IGS74_19610. Alternatively: 2,3,4,5-Tetrahydrodipicolinate + NADP+ + H2O <=> (2S,4S)-4-Hydroxy-2,3,4,5-tetrahydrodipicolinate + NADPH + H+ (R04199, EC 1.17.1.8). Catalysed by 4-hydroxy-tetrahydrodipicolinate reductase: IGS74_19610.
(5) 2,3,4,5-Tetrahydrodipicolinate <=> N-Succinyl-2-L-amino-6-oxoheptanedioate. Succinyl-CoA + 2,3,4,5-Tetrahydrodipicolinate + H2O <=> CoA + N-Succinyl-2-L-amino-6-oxoheptanedioate (R04365, EC 2.3.1.117). Catalysed by 2,3,4,5-tetrahydropyridine-2,6-dicarboxylate N-succinyltransferase: dapD (IGS74_07835).
(6) N-Succinyl-2-L-amino-6-oxoheptanedioate <=> N-Succinyl-LL-2,6-diaminoheptanedioate. N-Succinyl-LL-2,6-diaminoheptanedioate + 2-Oxoglutarate <=> N-Succinyl-2-L-amino-6-oxoheptanedioate + L-Glutamate (R04475, EC 2.6.1.17). Catalysed by acetylornithine/N-succinyldiaminopimelate aminotransferase: IGS74_08115.
(7) N-Succinyl-LL-2,6-diaminoheptanedioate <=> LL-2,6-Diaminoheptanedioate. N-Succinyl-LL-2,6-diaminoheptanedioate + H2O <=> Succinate + LL-2,6-Diaminoheptanedioate (R02734, EC 3.5.1.18). Catalysed by succinyl-diaminopimelate desuccinylase: dapE (IGS74_07790), IGS74_14190.
(8) LL-2,6-Diaminoheptanedioate <=> meso-2,6-Diaminoheptanedioate (R02735, EC 5.1.1.7). Catalysed by diaminopimelate epimerase: IGS74_04800.
(9) meso-2,6-Diaminoheptanedioate <=> L-Lysine. meso-2,6-Diaminoheptanedioate <=> L-Lysine + CO2 (R00451, EC 4.1.1.20). Catalysed by diaminopimelate decarboxylase: lysA (IGS74_05555).

Deoxyribonucleotide biosynthesis, ADP/GDP/CDP/UDP => dATP/dGTP/dCTP/dUTP (module M00053, complete in this genome)
(1) ADP <=> dADP. dADP + Thioredoxin disulfide + H2O <=> Thioredoxin + ADP (R02017, EC 1.17.4.1). Catalysed by ribonucleoside-diphosphate reductase alpha chain: IGS74_11405, IGS74_12050; ribonucleoside-diphosphate reductase beta chain: IGS74_11400.
(2) dADP <=> dATP. ATP + dADP <=> ADP + dATP (R01137, EC 2.7.4.6). Catalysed by nucleoside-diphosphate kinase: ndk (IGS74_13585).
(3) New starting compound: GDP <=> dGDP. dGDP + Thioredoxin disulfide + H2O <=> GDP + Thioredoxin (R02019, EC 1.17.4.1). Catalysed by ribonucleoside-diphosphate reductase alpha chain: IGS74_11405, IGS74_12050; ribonucleoside-diphosphate reductase beta chain: IGS74_11400.
(4) dGDP <=> dGTP. ATP + dGDP <=> ADP + dGTP (R01857, EC 2.7.4.6). Catalysed by nucleoside-diphosphate kinase: ndk.
(5) New starting compound: CDP <=> dCDP. dCDP + Thioredoxin disulfide + H2O <=> Thioredoxin + CDP (R02024, EC 1.17.4.1). Catalysed by ribonucleoside-diphosphate reductase alpha chain: IGS74_11405, IGS74_12050; ribonucleoside-diphosphate reductase beta chain: IGS74_11400.
(6) dCDP <=> dCTP. ATP + dCDP <=> ADP + dCTP (R02326, EC 2.7.4.6). Catalysed by nucleoside-diphosphate kinase: ndk.
(7) New starting compound: UDP <=> dUDP. dUDP + Thioredoxin disulfide + H2O <=> Thioredoxin + UDP (R02018, EC 1.17.4.1). Catalysed by ribonucleoside-diphosphate reductase alpha chain: IGS74_11405, IGS74_12050; ribonucleoside-diphosphate reductase beta chain: IGS74_11400.
(8) dUDP <=> dUTP. ATP + dUDP <=> ADP + dUTP (R02331, EC 2.7.4.6). Catalysed by nucleoside-diphosphate kinase: ndk.

Gluconeogenesis, oxaloacetate => fructose-6P (module M00003, complete in this genome)
(1) Oxaloacetate <=> Phosphoenolpyruvate. ATP + Oxaloacetate <=> ADP + Phosphoenolpyruvate + CO2 (R00341, EC 4.1.1.49). Catalysed by phosphoenolpyruvate carboxykinase (ATP): IGS74_05310.
(2) Phosphoenolpyruvate <=> 2-Phospho-D-glycerate. 2-Phospho-D-glycerate <=> Phosphoenolpyruvate + H2O (R00658, EC 4.2.1.11). Catalysed by enolase 1/2/3: eno (IGS74_13020).
(3) 2-Phospho-D-glycerate <=> 3-Phospho-D-glycerate (R01518, EC 5.4.2.11). Catalysed by 2,3-bisphosphoglycerate-dependent phosphoglycerate mutase: IGS74_19605.
(4) 3-Phospho-D-glycerate <=> 3-Phospho-D-glyceroyl phosphate. Reaction R01512 (IGS74_16635), as in step 2 of module M00165.
(5) 3-Phospho-D-glyceroyl phosphate <=> D-Glyceraldehyde 3-phosphate. Reaction R01061 (gap), as in step 3 of module M00165.
(6) D-Glyceraldehyde 3-phosphate <=> Glycerone phosphate. Reaction R01015 (IGS74_13055), as in step 4 of module M00165.
(7) Glycerone phosphate + D-Glyceraldehyde 3-phosphate <=> D-Fructose 1,6-bisphosphate. Reaction R01068 (IGS74_07215, IGS74_12665, IGS74_07385), as in step 5 of module M00165.
(8) D-Fructose 1,6-bisphosphate <=> D-Fructose 6-phosphate. Reaction R00762 (IGS74_06975, IGS74_07225, glpX), as in step 6 of module M00165.

Shikimate pathway, phosphoenolpyruvate + erythrose-4P => chorismate (module M00022, complete in this genome)
(1) Phosphoenolpyruvate + D-Erythrose 4-phosphate <=> 2-Dehydro-3-deoxy-D-arabino-heptonate 7-phosphate. Phosphoenolpyruvate + D-Erythrose 4-phosphate + H2O <=> 2-Dehydro-3-deoxy-D-arabino-heptonate 7-phosphate + Orthophosphate (R01826, EC 2.5.1.54). Catalysed by 3-deoxy-7-phosphoheptulonate synthase: IGS74_14080.
(2) 2-Dehydro-3-deoxy-D-arabino-heptonate 7-phosphate <=> 3-Dehydroquinate. 2-Dehydro-3-deoxy-D-arabino-heptonate 7-phosphate <=> 3-Dehydroquinate + Orthophosphate (R03083, EC 4.2.3.4). Catalysed by 3-dehydroquinate synthase: IGS74_04255.
(3) 3-Dehydroquinate <=> 3-Dehydroshikimate. 3-Dehydroquinate <=> 3-Dehydroshikimate + H2O (R03084, EC 4.2.1.10). Catalysed by 3-dehydroquinate dehydratase II: aroQ (IGS74_03385).
(4) 3-Dehydroshikimate <=> Shikimate. Shikimate + NADP+ <=> 3-Dehydroshikimate + NADPH + H+ (R02413, EC 1.1.1.25). Catalysed by shikimate dehydrogenase: IGS74_02045.
(5) Shikimate <=> Shikimate 3-phosphate. ATP + Shikimate <=> ADP + Shikimate 3-phosphate (R02412, EC 2.7.1.71). Catalysed by shikimate kinase: IGS74_04260.
(6) Shikimate 3-phosphate <=> 5-O-(1-Carboxyvinyl)-3-phosphoshikimate. Phosphoenolpyruvate + Shikimate 3-phosphate <=> Orthophosphate + 5-O-(1-Carboxyvinyl)-3-phosphoshikimate (R03460, EC 2.5.1.19). Catalysed by 3-phosphoshikimate 1-carboxyvinyltransferase: aroA (IGS74_02475).
(7) 5-O-(1-Carboxyvinyl)-3-phosphoshikimate <=> Chorismate. 5-O-(1-Carboxyvinyl)-3-phosphoshikimate <=> Chorismate + Orthophosphate (R01714, EC 4.2.3.5). Catalysed by chorismate synthase: aroC (IGS74_08435).

Betaine degradation, bacteria, betaine => pyruvate (module M00975, complete in this genome)
(1) Betaine <=> N,N-Dimethylglycine. Betaine + NADH + H+ + Oxygen <=> N,N-Dimethylglycine + NAD+ + Formaldehyde + H2O (R13016, EC 1.14.13.251). Catalysed by glycine betaine monooxygenase A: IGS74_09280; glycine betaine monooxygenase B: IGS74_09275.
(2) N,N-Dimethylglycine <=> Sarcosine. N,N-Dimethylglycine + 2 Oxidized ferredoxin + H2O <=> Sarcosine + Formaldehyde + 2 Reduced ferredoxin + 2 H+ (R13028, EC 1.5.7.3). Catalysed by N,N-dimethylglycine/sarcosine dehydrogenase: IGS74_09265; N,N-dimethylglycine/sarcosine dehydrogenase ferredoxin subunit: IGS74_09260; N,N-dimethylglycine/sarcosine catabolism electron transfer flavoprotein subunit alpha: IGS74_09255; N,N-dimethylglycine/sarcosine catabolism electron transfer flavoprotein subunit beta: IGS74_09250.
(3) Sarcosine <=> Glycine. Sarcosine + H2O + Oxygen <=> Glycine + Formaldehyde + Hydrogen peroxide (R00610, EC 1.5.3.1). Catalysed by sarcosine oxidase: solA (IGS74_18140); sarcosine oxidase, subunit alpha: IGS74_09295; sarcosine oxidase, subunit beta: IGS74_09305; sarcosine oxidase, subunit delta: IGS74_09300; sarcosine oxidase, subunit gamma: IGS74_09290. Alternatively: Sarcosine + Tetrahydrofolate + Oxygen <=> Glycine + 5,10-Methylenetetrahydrofolate + Hydrogen peroxide (R12967, EC 1.5.3.24). Catalysed by sarcosine oxidase, subunit alpha: IGS74_09295; sarcosine oxidase, subunit beta: IGS74_09305; sarcosine oxidase, subunit delta: IGS74_09300; sarcosine oxidase, subunit gamma: IGS74_09290. Alternatively: Sarcosine + 2 Oxidized ferredoxin + H2O <=> Glycine + Formaldehyde + 2 Reduced ferredoxin + 2 H+ (R13029, EC 1.5.7.3). Catalysed by N,N-dimethylglycine/sarcosine dehydrogenase: IGS74_09265; N,N-dimethylglycine/sarcosine dehydrogenase ferredoxin subunit: IGS74_09260; N,N-dimethylglycine/sarcosine catabolism electron transfer flavoprotein subunit alpha: IGS74_09255; N,N-dimethylglycine/sarcosine catabolism electron transfer flavoprotein subunit beta: IGS74_09250.
(4) Glycine <=> L-Serine. 5,10-Methylenetetrahydrofolate + Glycine + H2O <=> Tetrahydrofolate + L-Serine (R00945, EC 2.1.2.1). Catalysed by glycine hydroxymethyltransferase: IGS74_10665.
(5) L-Serine <=> Pyruvate. L-Serine <=> Pyruvate + Ammonia (R00220, EC 4.3.1.17, 4.3.1.19). Catalysed by L-serine dehydratase: IGS74_09285; threonine dehydratase: eutB (IGS74_01725), IGS74_03100, ilvA (IGS74_13900).

UDP-MurNAc biosynthesis, Fru-6P => UDP-MurNAc (module M00995, complete in this genome)
(1) D-Fructose 6-phosphate <=> D-Glucosamine 6-phosphate. L-Glutamine + D-Fructose 6-phosphate <=> L-Glutamate + D-Glucosamine 6-phosphate (R00768, EC 2.6.1.16). Catalysed by glutamine---fructose-6-phosphate transaminase (isomerizing): glmS (IGS74_11075), IGS74_12085.
(2) D-Glucosamine 6-phosphate <=> alpha-D-Glucosamine 1-phosphate. alpha-D-Glucosamine 1-phosphate <=> D-Glucosamine 6-phosphate (R02060, EC 5.4.2.10). Catalysed by phosphoglucosamine mutase: IGS74_16520.
(3) alpha-D-Glucosamine 1-phosphate <=> N-Acetyl-alpha-D-glucosamine 1-phosphate. Acetyl-CoA + alpha-D-Glucosamine 1-phosphate <=> CoA + N-Acetyl-alpha-D-glucosamine 1-phosphate (R05332, EC 2.3.1.157). Catalysed by bifunctional UDP-N-acetylglucosamine pyrophosphorylase / glucosamine-1-phosphate N-acetyltransferase: glmU (IGS74_11070).
(4) N-Acetyl-alpha-D-glucosamine 1-phosphate <=> UDP-N-acetyl-alpha-D-glucosamine. UTP + N-Acetyl-alpha-D-glucosamine 1-phosphate <=> Diphosphate + UDP-N-acetyl-alpha-D-glucosamine (R00416, EC 2.7.7.23). Catalysed by bifunctional UDP-N-acetylglucosamine pyrophosphorylase / glucosamine-1-phosphate N-acetyltransferase: glmU.
(5) UDP-N-acetyl-alpha-D-glucosamine <=> UDP-N-acetyl-3-(1-carboxyvinyl)-D-glucosamine. Phosphoenolpyruvate + UDP-N-acetyl-alpha-D-glucosamine <=> UDP-N-acetyl-3-(1-carboxyvinyl)-D-glucosamine + Orthophosphate (R00660, EC 2.5.1.7). Catalysed by UDP-N-acetylglucosamine 1-carboxyvinyltransferase: murA (IGS74_19685).
(6) UDP-N-acetyl-3-(1-carboxyvinyl)-D-glucosamine <=> UDP-N-acetylmuramate. UDP-N-acetylmuramate + NAD+ <=> UDP-N-acetyl-3-(1-carboxyvinyl)-D-glucosamine + NADH + H+ (R03191, EC 1.3.1.98). Catalysed by UDP-N-acetylmuramate dehydrogenase: murB (IGS74_09515). Alternatively: UDP-N-acetylmuramate + NADP+ <=> UDP-N-acetyl-3-(1-carboxyvinyl)-D-glucosamine + NADPH + H+ (R03192, EC 1.3.1.98). Catalysed by UDP-N-acetylmuramate dehydrogenase: murB.

Tryptophan biosynthesis, chorismate => tryptophan (module M00023, complete in this genome)
(1) Chorismate <=> Anthranilate. Chorismate + Ammonia <=> Anthranilate + Pyruvate + H2O (R00985, EC 4.1.3.27). Catalysed by anthranilate synthase: IGS74_17660. Alternatively: Chorismate + L-Glutamine <=> Anthranilate + Pyruvate + L-Glutamate (R00986, EC 4.1.3.27). Catalysed by anthranilate synthase: IGS74_17660.
(2) Anthranilate <=> N-(5-Phospho-D-ribosyl)anthranilate. N-(5-Phospho-D-ribosyl)anthranilate + Diphosphate <=> Anthranilate + 5-Phospho-alpha-D-ribose 1-diphosphate (R01073, EC 2.4.2.18). Catalysed by anthranilate phosphoribosyltransferase: trpD (IGS74_13065).
(3) N-(5-Phospho-D-ribosyl)anthranilate <=> 1-(2-Carboxyphenylamino)-1-deoxy-D-ribulose 5-phosphate (R03509, EC 5.3.1.24). Catalysed by phosphoribosylanthranilate isomerase: IGS74_02700.
(4) 1-(2-Carboxyphenylamino)-1-deoxy-D-ribulose 5-phosphate <=> Indoleglycerol phosphate. 1-(2-Carboxyphenylamino)-1-deoxy-D-ribulose 5-phosphate <=> Indoleglycerol phosphate + CO2 + H2O (R03508, EC 4.1.1.48). Catalysed by indole-3-glycerol phosphate synthase: trpC (IGS74_13070).
(5) Indoleglycerol phosphate <=> L-Tryptophan. L-Serine + Indoleglycerol phosphate <=> L-Tryptophan + D-Glyceraldehyde 3-phosphate + H2O (R02722, EC 4.2.1.20). Catalysed by tryptophan synthase alpha chain: IGS74_02690; tryptophan synthase beta chain: trpB (IGS74_02695).

Ornithine biosynthesis, glutamate => ornithine (module M00028, complete in this genome)
(1) L-Glutamate <=> N-Acetyl-L-glutamate. Acetyl-CoA + L-Glutamate <=> CoA + N-Acetyl-L-glutamate (R00259, EC 2.3.1.1). Catalysed by glutamate N-acetyltransferase / amino-acid N-acetyltransferase: argJ (IGS74_04305).
(2) N-Acetyl-L-glutamate <=> N-Acetyl-L-glutamate 5-phosphate. ATP + N-Acetyl-L-glutamate <=> ADP + N-Acetyl-L-glutamate 5-phosphate (R02649, EC 2.7.2.8). Catalysed by acetylglutamate kinase: argB (IGS74_07860).
(3) N-Acetyl-L-glutamate 5-phosphate <=> N-Acetyl-L-glutamate 5-semialdehyde. N-Acetyl-L-glutamate 5-semialdehyde + Orthophosphate + NADP+ <=> N-Acetyl-L-glutamate 5-phosphate + NADPH + H+ (R03443, EC 1.2.1.38). Catalysed by N-acetyl-gamma-glutamyl-phosphate reductase: argC (IGS74_14585).
(4) N-Acetyl-L-glutamate 5-semialdehyde <=> N-Acetylornithine. N-Acetylornithine + 2-Oxoglutarate <=> N-Acetyl-L-glutamate 5-semialdehyde + L-Glutamate (R02283, EC 2.6.1.11). Catalysed by acetylornithine/N-succinyldiaminopimelate aminotransferase: IGS74_08115.
(5) N-Acetylornithine <=> L-Ornithine. N-Acetylornithine + H2O <=> Acetate + L-Ornithine (R00669, EC 3.5.1.16). Catalysed by acetylornithine deacetylase: argE (IGS74_02895), IGS74_12320. Alternatively: N-Acetylornithine + L-Glutamate <=> L-Ornithine + N-Acetyl-L-glutamate (R02282, EC 2.3.1.35). Catalysed by glutamate N-acetyltransferase / amino-acid N-acetyltransferase: argJ.

Pyrimidine degradation, uracil => beta-alanine, thymine => 3-aminoisobutanoate (module M00046, complete in this genome)
(1) Uracil <=> 5,6-Dihydrouracil. 5,6-Dihydrouracil + NAD+ <=> Uracil + NADH + H+ (R00977, EC 1.3.1.1). Catalysed by dihydropyrimidine dehydrogenase (NAD+) subunit PreT: IGS74_07555; dihydropyrimidine dehydrogenase (NAD+) subunit PreA: preA (IGS74_07560).
(2) 5,6-Dihydrouracil <=> 3-Ureidopropionate. 5,6-Dihydrouracil + H2O <=> 3-Ureidopropionate (R02269, EC 3.5.2.2). Catalysed by dihydropyrimidinase: hydA (IGS74_03180), IGS74_06645, IGS74_06650, hydA (IGS74_07575).
(3) 3-Ureidopropionate <=> beta-Alanine. 3-Ureidopropionate + H2O <=> beta-Alanine + CO2 + Ammonia (R00905, EC 3.5.1.6). Catalysed by beta-ureidopropionase / N-carbamoyl-L-amino-acid hydrolase: IGS74_07570, IGS74_09030, IGS74_12250, IGS74_13920.
(4) New starting compound: Thymine <=> (R)-5,6-Dihydrothymine. (R)-5,6-Dihydrothymine + NAD+ <=> Thymine + NADH + H+ (R11026, EC 1.3.1.1). Catalysed by dihydropyrimidine dehydrogenase (NAD+) subunit PreT: IGS74_07555; dihydropyrimidine dehydrogenase (NAD+) subunit PreA: preA.
(5) (R)-5,6-Dihydrothymine <=> (R)-3-Ureidoisobutyrate. (R)-5,6-Dihydrothymine + H2O <=> (R)-3-Ureidoisobutyrate (R03055, EC 3.5.2.2). Catalysed by dihydropyrimidinase: hydA, IGS74_06645, IGS74_06650.
(6) (R)-3-Ureidoisobutyrate <=> (R)-3-Amino-2-methylpropanoate. (R)-3-Ureidoisobutyrate + H2O <=> (R)-3-Amino-2-methylpropanoate + CO2 + Ammonia (R04666, EC 3.5.1.6). Catalysed by beta-ureidopropionase / N-carbamoyl-L-amino-acid hydrolase: IGS74_07570, IGS74_09030, IGS74_12250, IGS74_13920.

Glyoxylate cycle (module M00012, complete in this genome)
(1) Acetyl-CoA + Oxaloacetate <=> Citrate. Reaction R00351 (gltA), as in step 1 of module M00009.
(2) Citrate <=> cis-Aconitate. Reaction R01325 (acnA), as in step 2 of module M00009.
(3) cis-Aconitate <=> Isocitrate. Reaction R01900 (acnA), as in step 2 of module M00009.
(4) Isocitrate <=> Glyoxylate. Isocitrate <=> Succinate + Glyoxylate (R00479, EC 4.1.3.1). Catalysed by isocitrate/methylisocitrate lyase: aceA (IGS74_06350).
(5) Acetyl-CoA + Glyoxylate <=> (S)-Malate. (S)-Malate + CoA <=> Acetyl-CoA + H2O + Glyoxylate (R00472, EC 2.3.3.9). Catalysed by malate synthase: IGS74_02600.
(6) (S)-Malate <=> Oxaloacetate. Reaction R00342 (mdh), as in step 10 of module M00009.

NAD biosynthesis, aspartate => quinolinate => NAD (module M00115, complete in this genome)
(1) L-Aspartate <=> Iminoaspartate. L-Aspartate + Oxygen <=> Iminoaspartate + Hydrogen peroxide (R00481, EC 1.4.3.16). Catalysed by L-aspartate oxidase: IGS74_17330. Alternatively: L-Aspartate + NAD+ <=> Iminoaspartate + NADH + H+ (R07410, EC 1.4.1.29). Catalysed by iminosuccinate reductase: IGS74_11745.
(2) Iminoaspartate <=> Quinolinate. Quinolinate + 2 H2O + Orthophosphate <=> Iminoaspartate + Glycerone phosphate (R04292, EC 2.5.1.72). Catalysed by quinolinate synthase: nadA (IGS74_17335).
(3) Quinolinate <=> Nicotinate D-ribonucleotide. Nicotinate D-ribonucleotide + Diphosphate + CO2 <=> Quinolinate + 5-Phospho-alpha-D-ribose 1-diphosphate (R03348, EC 2.4.2.19). Catalysed by nicotinate-nucleotide pyrophosphorylase (carboxylating): IGS74_17325.
(4) Nicotinate D-ribonucleotide <=> Deamino-NAD+. ATP + Nicotinate D-ribonucleotide <=> Diphosphate + Deamino-NAD+ (R03005, EC 2.7.7.18). Catalysed by nicotinate-nucleotide adenylyltransferase: IGS74_04965.
(5) Deamino-NAD+ <=> NAD+. ATP + Deamino-NAD+ + L-Glutamine + H2O <=> AMP + Diphosphate + NAD+ + L-Glutamate (R00257, EC 6.3.5.1). Catalysed by NAD+ synthase (glutamine-hydrolysing): IGS74_01680.

Threonine biosynthesis, aspartate => homoserine => threonine (module M00018, complete in this genome)
(1) L-Aspartate <=> 4-Phospho-L-aspartate. Reaction R00480 (IGS74_18330), as in step 1 of module M00016.
(2) 4-Phospho-L-aspartate <=> L-Aspartate 4-semialdehyde. Reaction R02291 (IGS74_02285), as in step 2 of module M00016.
(3) L-Aspartate 4-semialdehyde <=> L-Homoserine. L-Homoserine + NAD+ <=> L-Aspartate 4-semialdehyde + NADH + H+ (R01773, EC 1.1.1.3). Catalysed by homoserine dehydrogenase: IGS74_15200. Alternatively: L-Homoserine + NADP+ <=> L-Aspartate 4-semialdehyde + NADPH + H+ (R01775, EC 1.1.1.3). Catalysed by homoserine dehydrogenase: IGS74_15200.
(4) L-Homoserine <=> O-Phospho-L-homoserine. ATP + L-Homoserine <=> ADP + O-Phospho-L-homoserine (R01771, EC 2.7.1.39). Catalysed by homoserine kinase type II: IGS74_08525.
(5) O-Phospho-L-homoserine <=> L-Threonine. O-Phospho-L-homoserine + H2O <=> L-Threonine + Orthophosphate (R01466, EC 4.2.3.1). Catalysed by threonine synthase: IGS74_08565.

Lycopene biosynthesis, geranylgeranyl-PP => lycopene (module M00097, complete in this genome)
(1) Geranylgeranyl diphosphate <=> Prephytoene diphosphate. 2 Geranylgeranyl diphosphate <=> Diphosphate + Prephytoene diphosphate (R02065, EC 2.5.1.32). Catalysed by 15-cis-phytoene synthase: IGS74_06955, IGS74_10180.
(2) Prephytoene diphosphate <=> 15-cis-Phytoene. Prephytoene diphosphate <=> Diphosphate + 15-cis-Phytoene (R04218, EC 2.5.1.32). Catalysed by 15-cis-phytoene synthase: IGS74_06955, IGS74_10180.
(3) 15-cis-Phytoene <=> 15,9'-dicis-Phytofluene. Reaction R09653. No gene is listed for this step.
(4) 15,9'-dicis-Phytofluene <=> 9,15,9'-tricis-zeta-Carotene. Reaction R09654. No gene is listed for this step.
(5) 9,15,9'-tricis-zeta-Carotene <=> 9,9'-dicis-zeta-Carotene. Reaction R09655. No gene is listed for this step.
(6) 9,9'-dicis-zeta-Carotene <=> 7,9,9'-tricis-Neurosporene. Reaction R09656. No gene is listed for this step.
(7) 7,9,9'-tricis-Neurosporene <=> 7,9,7',9'-tetracis-Lycopene. Reaction R09658. No gene is listed for this step.
(8) 7,9,7',9'-tetracis-Lycopene <=> Lycopene. Reaction R07512. No gene is listed for this step.
(9) From the product of step 2: 15-cis-Phytoene <=> all-trans-Phytofluene. 15-cis-Phytoene + Acceptor <=> all-trans-Phytofluene + Reduced acceptor (R09692, EC 1.3.99.28, 1.3.99.29, 1.3.99.31). Catalysed by phytoene desaturase: IGS74_06950.
(10) all-trans-Phytofluene <=> all-trans-zeta-Carotene. all-trans-Phytofluene + Acceptor <=> all-trans-zeta-Carotene + Reduced acceptor (R04787, EC 1.3.99.28, 1.3.99.29, 1.3.99.31). Catalysed by phytoene desaturase: IGS74_06950.
(11) all-trans-zeta-Carotene <=> all-trans-Neurosporene. all-trans-zeta-Carotene + Reduced acceptor + Oxygen <=> all-trans-Neurosporene + 2 H2O + Acceptor (R04798, EC 1.3.99.26, 1.3.99.28, 1.3.99.31). Catalysed by phytoene desaturase: IGS74_06950.
(12) all-trans-Neurosporene <=> Lycopene. all-trans-Neurosporene + Reduced acceptor + Oxygen <=> Lycopene + Acceptor + 2 H2O (R04800, EC 1.3.99.26, 1.3.99.31). Catalysed by phytoene desaturase: IGS74_06950.

Trehalose biosynthesis, D-glucose-1P => trehalose (module M00565, complete in this genome)
(1) D-Glucose 1-phosphate <=> ADP-glucose. ATP + D-Glucose 1-phosphate <=> Diphosphate + ADP-glucose (R00948, EC 2.7.7.27). Catalysed by glucose-1-phosphate adenylyltransferase: glgC (IGS74_06880).
(2) ADP-glucose <=> Amylose. ADP-glucose + Amylose <=> ADP + Amylose (R02421, EC 2.4.1.21). Catalysed by starch synthase: glgA (IGS74_06875).
(3) Amylose <=> Starch (R02110, EC 2.4.1.18). Catalysed by 1,4-alpha-glucan branching enzyme: glgB (IGS74_05935).
(4) Starch <=> Maltodextrin. Starch + n H2O <=> (n+1) Maltodextrin (R11261, EC 3.2.1.68). Catalysed by isoamylase: glgX (IGS74_07065).
(5) Maltodextrin <=> 1-alpha-D-[(1->4)-alpha-D-Glucosyl](n-1)-alpha-D-glucopyranoside (R01824, EC 5.4.99.15). Catalysed by (1->4)-alpha-D-glucan 1-alpha-D-glucosylmutase: treY (IGS74_18610).
(6) 1-alpha-D-[(1->4)-alpha-D-Glucosyl](n-1)-alpha-D-glucopyranoside <=> alpha,alpha-Trehalose. 1-alpha-D-[(1->4)-alpha-D-Glucosyl](n-1)-alpha-D-glucopyranoside + H2O <=> alpha,alpha-Trehalose + Maltodextrin (R11256, EC 3.2.1.141). Catalysed by maltooligosyltrehalose trehalohydrolase: treZ (IGS74_18620).

Pyrimidine deoxyribonucleotide biosynthesis, UDP => dTTP (module M00938, complete in this genome)
(1) UDP <=> dUDP. Reaction R02018 (IGS74_11405, IGS74_12050, IGS74_11400), as in step 7 of module M00053.
(2) dUDP <=> dUTP. Reaction R02331 (ndk), as in step 8 of module M00053.
(3) dUTP <=> dUMP. dUTP + H2O <=> dUMP + Diphosphate (R02100, EC 3.6.1.23). Catalysed by dUTP diphosphatase: dut (IGS74_19810).
(4) dUMP <=> dTMP. 5,10-Methylenetetrahydrofolate + dUMP + NADPH + H+ <=> Tetrahydrofolate + dTMP + NADP+ (R06613, EC 2.1.1.148). Catalysed by thymidylate synthase (FAD): IGS74_09655.
(5) dTMP <=> dTDP. ATP + dTMP <=> ADP + dTDP (R02094, EC 2.7.4.9). Catalysed by dTMP kinase: IGS74_11890.
(6) dTDP <=> dTTP. ATP + dTDP <=> ADP + dTTP (R02093, EC 2.7.4.6). Catalysed by nucleoside-diphosphate kinase: ndk.

Adenine ribonucleotide degradation, AMP => Urate (module M00958, complete in this genome)
(1) AMP <=> IMP. Reaction R00181. No gene is listed for this step.
(2) IMP <=> Inosine. IMP + H2O <=> Inosine + Orthophosphate (R01126, EC 3.1.3.5). Catalysed by 5'/3'-nucleotidase: surE (IGS74_10145).
(3) From the substrate of step 1: AMP <=> Adenosine. AMP + H2O <=> Adenosine + Orthophosphate (R00183, EC 3.1.3.5). Catalysed by 5'/3'-nucleotidase: surE.
(4) Adenosine <=> Inosine. Adenosine + H2O <=> Inosine + Ammonia (R01560, EC 3.5.4.4). Catalysed by purine-nucleoside/S-methyl-5'-thioadenosine phosphorylase / adenosine deaminase: pgeF (IGS74_06190).
(5) Inosine <=> Hypoxanthine. Inosine + Orthophosphate <=> Hypoxanthine + alpha-D-Ribose 1-phosphate (R01863, EC 2.4.2.1). Catalysed by purine-nucleoside phosphorylase: IGS74_17715; purine-nucleoside/S-methyl-5'-thioadenosine phosphorylase / adenosine deaminase: pgeF.
(6) Hypoxanthine <=> Xanthine. Hypoxanthine + NAD+ + H2O <=> Xanthine + NADH + H+ (R01768, EC 1.17.1.4). Catalysed by xanthine dehydrogenase YagR molybdenum-binding subunit: IGS74_15930; xanthine dehydrogenase YagS FAD-binding subunit: IGS74_15935; xanthine dehydrogenase small subunit: xdhA (IGS74_05870), xdhA (IGS74_11825); xanthine dehydrogenase large subunit: xdhB (IGS74_05875), xdhB (IGS74_11820); xanthine dehydrogenase YagT iron-sulfur-binding subunit: IGS74_15940.
(7) Xanthine <=> Urate. Xanthine + NAD+ + H2O <=> Urate + NADH + H+ (R02103, EC 1.17.1.4). Catalysed by xanthine dehydrogenase YagR molybdenum-binding subunit: IGS74_15930; xanthine dehydrogenase YagS FAD-binding subunit: IGS74_15935; xanthine dehydrogenase small subunit: xdhA; xanthine dehydrogenase large subunit: xdhB; xanthine dehydrogenase YagT iron-sulfur-binding subunit: IGS74_15940.

Guanine ribonucleotide biosynthesis, IMP => GDP,GTP (module M00050, complete in this genome)
(1) IMP <=> Xanthosine 5'-phosphate. IMP + NAD+ + H2O <=> Xanthosine 5'-phosphate + NADH + H+ (R01130, EC 1.1.1.205). Catalysed by IMP dehydrogenase: guaB (IGS74_07260).
(2) Xanthosine 5'-phosphate <=> GMP. ATP + Xanthosine 5'-phosphate + Ammonia <=> AMP + Diphosphate + GMP (R01230, EC 6.3.5.2). Catalysed by GMP synthase (glutamine-hydrolysing): guaA (IGS74_03585), IGS74_04510. Alternatively: ATP + Xanthosine 5'-phosphate + L-Glutamine + H2O <=> AMP + Diphosphate + GMP + L-Glutamate (R01231, EC 6.3.5.2). Catalysed by GMP synthase (glutamine-hydrolysing): guaA, IGS74_04510.
(3) GMP <=> GDP. ATP + GMP <=> ADP + GDP (R00332, EC 2.7.4.8). Catalysed by guanylate kinase: gmk (IGS74_13655).
(4) GDP <=> GTP. ATP + GDP <=> ADP + GTP (R00330, EC 2.7.4.6). Catalysed by nucleoside-diphosphate kinase: ndk.

Pyrimidine ribonucleotide biosynthesis, UMP => UDP/UTP,CDP/CTP (module M00052, complete in this genome)
(1) UMP <=> UDP. ATP + UMP <=> ADP + UDP (R00158, EC 2.7.4.22). Catalysed by uridylate kinase: IGS74_13165.
(2) UDP <=> UTP. ATP + UDP <=> ADP + UTP (R00156, EC 2.7.4.6). Catalysed by nucleoside-diphosphate kinase: ndk.
(3) UTP <=> CTP. ATP + UTP + Ammonia <=> ADP + Orthophosphate + CTP (R00571, EC 6.3.4.2). Catalysed by CTP synthase: IGS74_13045. Alternatively: ATP + UTP + L-Glutamine + H2O <=> ADP + Orthophosphate + CTP + L-Glutamate (R00573, EC 6.3.4.2). Catalysed by CTP synthase: IGS74_13045.
(4) CTP <=> CDP. ATP + CDP <=> ADP + CTP (R00570, EC 2.7.4.6). Catalysed by nucleoside-diphosphate kinase: ndk.

Histidine degradation, histidine => N-formiminoglutamate => glutamate (module M00045, complete in this genome)
(1) L-Histidine <=> Urocanate. L-Histidine <=> Urocanate + Ammonia (R01168, EC 4.3.1.3). Catalysed by histidine ammonia-lyase: hutH (IGS74_01825).
(2) Urocanate <=> 4-Imidazolone-5-propanoate. 4-Imidazolone-5-propanoate <=> Urocanate + H2O (R02914, EC 4.2.1.49). Catalysed by urocanate hydratase: IGS74_01835.
(3) 4-Imidazolone-5-propanoate <=> N-Formimino-L-glutamate. 4-Imidazolone-5-propanoate + H2O <=> N-Formimino-L-glutamate (R02288, EC 3.5.2.7). Catalysed by imidazolonepropionase: IGS74_01820.
(4) N-Formimino-L-glutamate <=> N-Formyl-L-glutamate. N-Formimino-L-glutamate + H2O <=> N-Formyl-L-glutamate + Ammonia (R02286, EC 3.5.3.13). Catalysed by formimidoylglutamate deiminase: IGS74_01815.
(5) N-Formyl-L-glutamate <=> L-Glutamate. N-Formyl-L-glutamate + H2O <=> Formate + L-Glutamate (R00525, EC 3.5.1.68). Catalysed by N-formylglutamate deformylase: hutG (IGS74_01830).

Coenzyme A biosynthesis, pantothenate => CoA (module M00120, complete in this genome)
(1) Pantothenate <=> D-4'-Phosphopantothenate. ATP + Pantothenate <=> ADP + D-4'-Phosphopantothenate (R03018, EC 2.7.1.33). Catalysed by type I pantothenate kinase: IGS74_02425.
(2) D-4'-Phosphopantothenate <=> (R)-4'-Phosphopantothenoyl-L-cysteine. CTP + D-4'-Phosphopantothenate + L-Cysteine <=> CMP + Diphosphate + (R)-4'-Phosphopantothenoyl-L-cysteine (R04231, EC 6.3.2.5). Catalysed by phosphopantothenoylcysteine decarboxylase / phosphopantothenate---cysteine ligase: coaBC (IGS74_19815).
(3) (R)-4'-Phosphopantothenoyl-L-cysteine <=> Pantetheine 4'-phosphate. (R)-4'-Phosphopantothenoyl-L-cysteine <=> Pantetheine 4'-phosphate + CO2 (R03269, EC 4.1.1.36). Catalysed by phosphopantothenoylcysteine decarboxylase / phosphopantothenate---cysteine ligase: coaBC.
(4) Pantetheine 4'-phosphate <=> Dephospho-CoA. ATP + Pantetheine 4'-phosphate <=> Diphosphate + Dephospho-CoA (R03035, EC 2.7.7.3). Catalysed by pantetheine-phosphate adenylyltransferase: coaD (IGS74_11150).
(5) Dephospho-CoA <=> CoA. ATP + Dephospho-CoA <=> ADP + CoA (R00130, EC 2.7.1.24). Catalysed by dephospho-CoA kinase: IGS74_02035.

Molybdenum cofactor biosynthesis, GTP => molybdenum cofactor (module M00880, complete in this genome)
(1) GTP <=> (8S)-3',8-Cyclo-7,8-dihydroguanosine 5'-triphosphate. GTP + S-Adenosyl-L-methionine + Reduced acceptor <=> (8S)-3',8-Cyclo-7,8-dihydroguanosine 5'-triphosphate + 5'-Deoxyadenosine + L-Methionine + Acceptor (R09394, EC 4.1.99.22). Catalysed by GTP 3',8-cyclase: moaA (IGS74_13800).
(2) (8S)-3',8-Cyclo-7,8-dihydroguanosine 5'-triphosphate <=> Precursor Z. (8S)-3',8-Cyclo-7,8-dihydroguanosine 5'-triphosphate + H2O <=> Precursor Z + Diphosphate (R11372, EC 4.6.1.17). Catalysed by cyclic pyranopterin monophosphate synthase: moaC (IGS74_13075).
(3) Precursor Z <=> Molybdopterin. Precursor Z + 2 Thiocarboxy-[sulfur-carrier protein] <=> Molybdopterin + 2 Sulfur-carrier protein (R09395, EC 2.8.1.12). Catalysed by molybdopterin synthase catalytic subunit: IGS74_13570.
(4) Molybdopterin <=> Adenylated molybdopterin. ATP + Molybdopterin <=> Diphosphate + Adenylated molybdopterin (R09726, EC 2.7.7.75). Catalysed by molybdopterin adenylyltransferase: moaB (IGS74_08225).
(5) Adenylated molybdopterin <=> Molybdoenzyme molybdenum cofactor. Adenylated molybdopterin + Molybdate <=> Molybdoenzyme molybdenum cofactor + AMP + H2O (R09735, EC 2.10.1.1). Catalysed by molybdopterin molybdotransferase: IGS74_13080.

Adenine ribonucleotide biosynthesis, IMP => ADP,ATP (module M00049, complete in this genome)
(1) IMP <=> N6-(1,2-Dicarboxyethyl)-AMP. GTP + IMP + L-Aspartate <=> GDP + Orthophosphate + N6-(1,2-Dicarboxyethyl)-AMP (R01135, EC 6.3.4.4). Catalysed by adenylosuccinate synthase: IGS74_16500.
(2) N6-(1,2-Dicarboxyethyl)-AMP <=> AMP. N6-(1,2-Dicarboxyethyl)-AMP <=> Fumarate + AMP (R01083, EC 4.3.2.2). Catalysed by adenylosuccinate lyase: IGS74_15265.
(3) AMP <=> ADP. ATP + AMP <=> 2 ADP (R00127, EC 2.7.4.3). Catalysed by adenylate kinase: IGS74_14830.
(4) ADP <=> ATP. ATP + NDP <=> ADP + Nucleoside triphosphate (R00331, EC 2.7.4.6). Catalysed by nucleoside-diphosphate kinase: ndk.

C1-unit interconversion, prokaryotes (module M00140, complete in this genome)
(1) Tetrahydrofolate <=> 5,10-Methylenetetrahydrofolate. Reaction R00945 (IGS74_10665), as in step 4 of module M00975.
(2) 5,10-Methylenetetrahydrofolate <=> 5,10-Methenyltetrahydrofolate. 5,10-Methylenetetrahydrofolate + NADP+ <=> 5,10-Methenyltetrahydrofolate + NADPH (R01220, EC 1.5.1.5). Catalysed by methylenetetrahydrofolate dehydrogenase (NADP+) / methenyltetrahydrofolate cyclohydrolase: folD (IGS74_17490).
(3) 5,10-Methenyltetrahydrofolate <=> 10-Formyltetrahydrofolate. 5,10-Methenyltetrahydrofolate + H2O <=> 10-Formyltetrahydrofolate + H+ (R01655, EC 3.5.4.9). Catalysed by methylenetetrahydrofolate dehydrogenase (NADP+) / methenyltetrahydrofolate cyclohydrolase: folD.
(4) 10-Formyltetrahydrofolate <=> Tetrahydrofolate. Tetrahydrofolate + Formate + ATP <=> ADP + Orthophosphate + 10-Formyltetrahydrofolate (R00943, EC 6.3.4.3). Catalysed by formate--tetrahydrofolate ligase: IGS74_17665.

Entner-Doudoroff pathway, glucose-6P => glyceraldehyde-3P + pyruvate (module M00008, complete in this genome)
(1) beta-D-Glucose 6-phosphate <=> D-Glucono-1,5-lactone 6-phosphate. Reaction R02736 (zwf), as in step 1 of module M00004.
(2) D-Glucono-1,5-lactone 6-phosphate <=> 6-Phospho-D-gluconate. Reaction R02035 (pgl), as in step 2 of module M00004.
